B_producta (DriesClose/Validation-PaRMMoSaHN): 6-hydroxymethyl-dihydropterin diphosphate biosynthesis II (Methanocaldococcus)
Organism: an organism or community that the file does not name
3 reactions and 1 gene.

1. 2-amino-4-hydroxy-6-(D-erythro-1,2,3-trihydroxypropyl)-7,8-dihydropteridine glycolaldehyde-lyase (rxn02504_c0), EC 4.1.2.25
   Dihydroneopterin → Glycolaldehyde + 6-hydroxymethyl dihydropterin  (cytosol)
   Genes: OCPOBL_25720

2. ATP:2-amino-4-hydroxy-6-hydroxymethyl-7,8-dihydropteridine 6'-pyrophosphotransferase (rxn02503_c0), EC 2.7.6.3
   ATP + 6-hydroxymethyl dihydropterin → H+ + AMP + 2-Amino-4-hydroxy-6-hydroxymethyl-7-8-dihydropteridinediphosphate  (cytosol)
   Genes: OCPOBL_25720

3. 2-amino-4-hydroxy-6-hydroxymethyldihydropteridine diphosphokinase (rxn45543_c0), EC 2.7.6.3
   ATP + 2-amino-6-[1-hydroxyethyl]-7-methyl-7,8-dihydropterin → 2 H+ + AMP + [1-(2-amino-7-methyl-4-oxo-7,8-dihydro-3H-pteridin-6-yl)]ethyl diphosphate  (cytosol)
   Genes: OCPOBL_25720